SRR9275334.asm1 (Gibbons-Lab/2021_microbiome_course_data): Methionine Metabolism
Organism: an organism or community that the file does not name
28 reactions and 18 genes.
The model file names no subsystems; reactions are grouped by the subsystem or pathway that their identifiers have in BiGG, VMH, KEGG or MetaCyc, so a group may be only a fragment of its pathway.

1. Acireductone dioxygenase (ARD_1), EC 1.13.11.54
   1,2-Dihydroxy-5-(methylthio)pent-1-en-3-one + O2 -> 4-Methylthio-2-oxobutanoate + Formate + H+  (cytosol)

2. Methionine transaminase (ARAT), EC 2.6.1.5, 2.6.1.57
   4-Methylthio-2-oxobutanoate + L-Glutamate <-> 2-Oxoglutarate + H+ + L-Methionine  (cytosol)
   Genes: k141_44_187

3. Methionine adenosyltransferase (METAT), EC 2.5.1.6
   ATP + H2O + L-Methionine -> S-Adenosyl-L-methionine + Phosphate + Diphosphate  (cytosol)
   Genes: k141_41_54

4. Cytosine 5 methyltransferase (CYTOM), EC 2.1.1.37
   S-Adenosyl-L-methionine + Cytosine <-> 5-Methylcytosine + S-Adenosyl-L-homocysteine + H+  (cytosol)

5. S-adenosylhomocysteine nucleosidase (AHCYSNS), EC 3.2.2.9
   S-Adenosyl-L-homocysteine + H2O -> Adenine + S-Ribosyl-L-homocysteine  (cytosol)
   Genes: k141_29_191 or k141_56_11

6. S-ribosylhomocysteine cleavage enzyme (RHCCE), EC 4.4.1.21
   S-Ribosyl-L-homocysteine -> 4,5-dihydroxy-2,3-pentanedione + L-Homocysteine  (cytosol)
   Genes: k141_29_196

7. Adenosylhomocysteinase (AHCi), EC 3.3.1.1
   S-Adenosyl-L-homocysteine + H2O <-> Adenosine + L-Homocysteine  (cytosol)
   Genes: k141_29_157

8. Cystathionine beta synthase (CYSTS), EC 4.2.1.22
   L-Homocysteine + L-Serine -> L-Cystathionine + H2O  (cytosol)
   Genes: k141_29_200

9. Cystathionine g lyase (CYSTGL), EC 4.4.1.1
   L-Cystathionine + H2O -> 2-Oxobutanoate + L-Cysteine + Ammonium  (cytosol)
   Genes: k141_29_199 or k141_54_40

10. Metb1 (rev) (METB1), EC 2.5.1.48
   O Acetyl L homoserine + L-Cysteine <-> Acetate + L-Cystathionine + H+  (cytosol)
   Genes: k141_54_40

11. HCYSS2
   Acetate + H+ + L-Homocysteine + Sulfite + Oxidized thioredoxin -> O Acetyl L homoserine + Reduced thioredoxin + Thiosulfate  (cytosol)
   Genes: k141_38_32

12. O acetylhomoserine  thiol  lyase (AHSERL), EC 2.5.1.49
   O Acetyl L homoserine + Methanethiol -> Acetate + H+ + L-Methionine  (cytosol)
   Genes: k141_38_32

13. Methionine g lyase (METGL), EC 4.4.1.11
   H2O + L-Methionine -> 2-Oxobutanoate + Methanethiol + Ammonium  (cytosol)
   Genes: k141_29_199 or k141_38_32 or k141_54_40

14. MS_1
   L-Homocysteine + 5 Methyltetrahydropteroyltri L glutamate C25H36N8O12 <-> Tetrahydropteroyltri L glutamate C24H34N8O12 + L-Methionine  (cytosol)
   Genes: k141_29_75

15. O acetylhomoserine  thiol  lyase (AHSERL2), EC 2.5.1.49
   O Acetyl L homoserine + Hydrogen sulfide -> Acetate + H+ + L-Homocysteine  (cytosol)
   Genes: k141_38_32 or k141_54_40

16. Homocysteine S-methyltransferase (HCYSMT), EC 2.1.1.10
   S-Adenosyl-L-methionine + L-Homocysteine -> S-Adenosyl-L-homocysteine + H+ + L-Methionine  (cytosol)
   Genes: k141_28_128

17. Homocysteine Methyltransferase (HCYSMT2), EC 2.1.1.10
   L-Homocysteine + S-Methyl-L-methionine -> H+ + 2 L-Methionine  (cytosol)

18. Methionine synthase (METS), EC 2.1.1.13
   5-Methyltetrahydrofolate + L-Homocysteine -> H+ + L-Methionine + 5,6,7,8-Tetrahydrofolate  (cytosol)
   Genes: k141_42_12

19. 5 methyltetrahydropteroyltriglutamate homocysteine S methyltransferase (MHPGLUT), EC 2.1.1.14
   L-Homocysteine + 5 Methyltetrahydropteroyltri L glutamate C25H36N8O12 -> Tetrahydropteroyltri L glutamate C24H34N8O12 + L-Methionine  (cytosol)
   Genes: k141_42_12

20. O succinylhomoserine lyase  H2S (SHSL2), EC 2.5.1.-, 2.5.1.48
   Hydrogen sulfide + O-Succinyl-L-homoserine <-> L-Homocysteine + Succinate + H+  (cytosol)
   Genes: k141_29_199 or k141_54_40

21. O-succinylhomoserine lyase (H2S) (SHSL2r), EC 2.5.1.-, 2.5.1.48
   Hydrogen sulfide + O-Succinyl-L-homoserine <-> H+ + L-Homocysteine + Succinate  (cytosol)
   Genes: k141_38_32 or k141_54_40

22. L-methionine-S-oxide reductase (METSOXR1), EC 1.8.4.13, 1.8.4.14
   L-Methionine Sulfoxide + Reduced thioredoxin -> H2O + L-Methionine + Oxidized thioredoxin  (cytosol)
   Genes: k141_44_125

23. L-methionine-R-sulfoxide reductase (METSOXR2), EC 1.8.4.14
   L-methionine-R-sulfoxide + Reduced thioredoxin -> H2O + L-Methionine + Oxidized thioredoxin  (cytosol)
   Genes: k141_44_125

24. Cystathionine b-lyase (CYSTL), EC 4.4.1.8
   L-Cystathionine + H2O -> L-Homocysteine + Ammonium + Pyruvate  (cytosol)
   Genes: k141_29_199 or k141_41_47 or k141_42_28 or k141_49_23 or k141_54_40

25. O-succinylhomoserine lyase (L-cysteine) (SHSL1), EC 2.5.1.48
   L-Cysteine + O-Succinyl-L-homoserine -> L-Cystathionine + H+ + Succinate  (cytosol)
   Genes: k141_29_199 or k141_38_32 or k141_54_40

26. Homoserine O trans acetylase (HSERTA), EC 2.3.1.31
   Acetyl-CoA + L-Homoserine -> O Acetyl L homoserine + CoA  (cytosol)
   Genes: k141_21_95 or k141_38_32

27. Homoserine O-succinyltransferase (HSST), EC 2.3.1.46
   L-Homoserine + Succinyl-CoA -> CoA + O-Succinyl-L-homoserine  (cytosol)
   Genes: k141_21_95

28. O succinylhomoserine lyase  elimination   reversible (SHSL4r), EC 2.5.1.48, 4.2.99.9
   H2O + O-Succinyl-L-homoserine -> 2-Oxobutanoate + H+ + Ammonium + Succinate  (cytosol)
   Genes: k141_29_199 or k141_54_40